One subsystem of HOT1A3_Majority_nogap_model_SEED_model (wosnat/HOT1A3-model), a genome-scale metabolic model of an organism or community that the file does not name: 20 reactions and 28 genes.
The model file names no subsystems; reactions are grouped by the subsystem or pathway that their identifiers have in BiGG, VMH, KEGG or MetaCyc, so a group may be only a fragment of its pathway.

1. N-Acetyl-L-aspartate amidohydrolase, EC 3.5.1.15
   H2O + N-Acetyl-L-aspartate <-> Acetate + L-Aspartate  (cytosol_0)
   Genes: ACZ81_RS14715

2. L-aspartate:L-glutamine amido-ligase (AMP-forming), EC 6.3.5.4
   H2O + ATP + L-Aspartate + L-Glutamine -> PPi + AMP + L-Glutamate + 2 H+ + L-Asparagine  (cytosol_0)
   Genes: ACZ81_RS13800 or ACZ81_RS06050

3. L-Alanine:2-oxoglutarate aminotransferase, EC 2.6.1.2
   2-Oxoglutarate + L-Alanine <-> Pyruvate + L-Glutamate  (cytosol_0)
   Genes: ACZ81_RS11240

4. L-Alanine:glyoxylate aminotransferase, EC 2.6.1.44
   L-Alanine + Glyoxalate <-> Pyruvate + Glycine  (cytosol_0)
   Genes: ACZ81_RS10180

5. L-Alanine:NAD+ oxidoreductase (deaminating), EC 1.4.1.1
   H2O + NAD + L-Alanine <-> NADH + NH3 + Pyruvate + H+  (cytosol_0)
   Genes: ACZ81_RS10630

6. L glutamine D fructose 6 phosphate isomerase deaminating, EC 2.6.1.16
   L-Glutamine + D-fructose-6-phosphate <-> L-Glutamate + D-Glucosamine phosphate  (cytosol_0)
   Genes: ACZ81_RS14485

7. S 1 pyrroline 5 carboxylate NAD plus oxidoreductase, EC 1.5.1.12
   2 H2O + NAD + 1-Pyrroline-5-carboxylate <-> NADH + L-Glutamate + H+  (cytosol_0)
   Genes: ACZ81_RS18260

8. L-Glutamate:NAD+ oxidoreductase (deaminating), EC 1.4.1.2, 1.4.1.3, 1.4.1.4
   H2O + NAD + L-Glutamate <-> NADH + NH3 + 2-Oxoglutarate + H+  (cytosol_0)
   Genes: ACZ81_RS10250

9. L-Glutamate:NADP+ oxidoreductase (deaminating), EC 1.4.1.3, 1.4.1.4
   H2O + NADP + L-Glutamate <-> NADPH + NH3 + 2-Oxoglutarate + H+  (cytosol_0)
   Genes: ACZ81_RS20180 or ACZ81_RS09420

10. L-Aspartate:2-oxoglutarate aminotransferase, EC 2.6.1.1
   2-Oxoglutarate + L-Aspartate <-> L-Glutamate + Oxaloacetate  (cytosol_0)
   Genes: ACZ81_RS11065 or ACZ81_RS11380

11. L-Glutamate:ammonia ligase (ADP-forming), EC 6.3.1.2
   ATP + NH3 + L-Glutamate -> ADP + Phosphate + L-Glutamine + H+  (cytosol_0)
   Genes: ACZ81_RS15550

12. L-Glutamine amidohydrolase, EC 3.5.1.2, 3.5.1.38, 6.3.5.4
   H2O + L-Glutamine -> NH3 + L-Glutamate  (cytosol_0)
   Genes: ACZ81_RS13670

13. L glutamate 1 carboxy lyase 4 aminobutanoate forming, EC 4.1.1.15
   L-Glutamate + H+ -> CO2 + GABA  (cytosol_0)
   Genes: ACZ81_RS17835

14. L-Glutamate:NADP+ oxidoreductase (transaminating), EC 1.4.1.13
   NADP + 2 L-Glutamate <-> NADPH + 2-Oxoglutarate + L-Glutamine + H+  (cytosol_0)
   Genes: ACZ81_RS15345 or ACZ81_RS15340 or ACZ81_RS15720 or ACZ81_RS08205 or ACZ81_RS04105

15. L glutamine D fructose 6 phosphate isomerase deaminating, EC 2.6.1.16
   L-Glutamine + 6-O-phosphonato-beta-D-fructofuranose <-> L-Glutamate + D-Glucosamine phosphate  (cytosol_0)
   Genes: ACZ81_RS14485 or ACZ81_RS18845

16. L-Asparagine amidohydrolase, EC 3.5.1.1, 3.5.1.38
   H2O + L-Asparagine -> NH3 + L-Aspartate  (cytosol_0)
   Genes: ACZ81_RS09275 or ACZ81_RS08315

17. aspartate racemase, EC 5.1.1.13
   L-Aspartate <-> D-Aspartate  (cytosol_0)
   Genes: ACZ81_RS19495

18. L-Citrulline:L-aspartate ligase (AMP-forming), EC 6.3.4.5
   ATP + L-Aspartate + Citrulline -> PPi + AMP + 2 H+ + L-Argininosuccinate  (cytosol_0)
   Genes: ACZ81_RS02045

19. 2 Nomega L argininosuccinate arginine lyase fumarate forming, EC 4.3.2.1
   L-Argininosuccinate <-> L-Arginine + Fumarate  (cytosol_0)
   Genes: ACZ81_RS02040

20. Succinate-semialdehyde:NAD+ oxidoreductase, EC 1.2.1.16, 1.2.1.24
   H2O + NAD + 4-Oxobutanoate -> NADH + Succinate + 2 H+  (cytosol_0)
   Genes: ACZ81_RS19350

Subsystem: Alanine, aspartate and glutamate metabolism